guanosine deoxyribonucleotides de novo biosynthesis II in an organism or community that the file does not name
Subsystem of ec042 (PaulineGHG/aucomana), a genome-scale metabolic model of an organism or community that the file does not name. It holds 4 reactions and 7 genes.

1. ribonucleoside-diphosphate reductase 1
   GDP + a reduced thioredoxin => dGDP + an oxidized thioredoxin + H2O  (cytosol)
   Genes: (EC042_2873) or (EC042_2475) or (EC042_2874) or (EC042_2474) or (EC042_2982)

2. ATP:nucleoside-diphosphate phosphatransferase
   dGDP + ATP => dGTP + ADP  (cytosol)
   Genes: predicted_CP000802_1_2656_vs_FN554766.1;predicted_ECIAI1_2570_vs_FN554766.1;predicted_UTI89_C2840_vs_FN554766.1

3. anaerobic ribonucleoside-triphosphate reductase
   formate + GTP + H+ => dGTP + CO2 + H2O  (cytosol)
   Genes: EC042_4716

4. ribonucleoside-diphosphate reductase 1
   GDP + a reduced NrdH glutaredoxin-like protein => dGDP + an oxidized NrdH glutaredoxin-like protein + H2O  (cytosol)
   Genes: (EC042_2873) or (EC042_2475) or (EC042_2874) or (EC042_2474) or (EC042_2982)